EMBL GEMs Cetobacterium somerae ATCC BAA 474: Energy Metabolism
Organism: Cetobacterium somerae ATCC BAA 474
8 reactions and 10 genes.
The model file names no subsystems; reactions are grouped by the subsystem or pathway that their identifiers have in BiGG, VMH, KEGG or MetaCyc, so a group may be only a fragment of its pathway.

reaction | equation | compartment | EC | gene rule | PMID
FERIRDe: Quinon:iron(III) oxidoreductase | 2 Fe3+ [extracellular space] + Ubiquinol [cytosol] => 2 Fe2+ [extracellular space] + 2 H+ [extracellular space] + Ubiquinone [cytosol] | several | - | - | -
FLNDPR2r: Flavodoxin : nadp reductase | 2 Flavodoxin reduced + H+ + NADH + 2 NADP+ <=> 2 Flavodoxin semi oxidized + NAD+ + 2 NADPH | cytosol | - | - | -
NADHDH: NADH dehydrogenase | 3 H+ [cytosol] + NADH [cytosol] + Ubiquinone [cytosol] => NAD+ [cytosol] + 2 H+ [extracellular space] + Ubiquinol [cytosol] | several | - | WP_023051580.1 or MKD34_RS03085 [WP_023051855_1] or WP_023052449.1 | -
HYDFDN: Ferredoxin NADH linked hydrogenase | 3 H+ + NADH + Ferredoxin (reduced form 4:2) => 2 H2 + NAD+ + Ferredoxin (oxidized form 4:2) | cytosol | - | MKD34_RS03080 [WP_023051854_1] and MKD34_RS03085 [WP_023051855_1] and WP_023051856.1 | -
HYDFDN2r: Ferredoxin NADPH linked hydrogenase | 2 H2 + NADP+ + Ferredoxin (oxidized form 4:2) <=> 3 H+ + NADPH + Ferredoxin (reduced form 4:2) | cytosol | - | MKD34_RS03080 [WP_023051854_1] and MKD34_RS03085 [WP_023051855_1] and WP_023051856.1 | -
NADFADOR: NAD:FAD oxidoreductase | FADH2 + 2 NAD+ + Ferredoxin (reduced form 4:2) <=> FAD + 2 NADH + Ferredoxin (oxidized form 4:2) | cytosol | - | WP_023051130.1 and WP_023051131.1 | -
RDXR: Rubredoxin oxidoreductase | NADH + 2 Rubredoxin oxidized => H+ + NAD+ + 2 Rubredoxin reduced | cytosol | - | WP_023049954.1 and WP_040406409.1 | -
ROO: Rubredoxin oxygen reductase | 4 H+ + O2 + 4 Rubredoxin reduced => 2 H2O + 4 Rubredoxin oxidized | cytosol | - | WP_023049954.1 and WP_023050489.1 | -

Genes: MKD34_RS03080, MKD34_RS03085, WP_023051856.1, WP_023051130.1, WP_023051131.1, WP_023051580.1, WP_023052449.1, WP_023049954.1, WP_040406409.1, WP_023050489.1